Leaf427 (apachecolab/GEM-Generation-Pipeline): Ascorbate and aldarate metabolism
Organism: an organism or community that the file does not name
5 reactions and 5 genes.

reaction | equation | compartment | EC | gene rule | PMID
DKGLCNR1: 2,5-diketo-D-gluconate reductase | 2,5-diketo-D-gluconate + H+ + NADPH → 2-Dehydro-L-gulonate + NADP+ | cytosol | - | WP_056691266.1 or WP_056698026.1 | -
GALCTD: Galactarate dehydratase | D-Galactarate → 5-Dehydro-4-deoxy-D-glucarate + H_2O | cytosol | 4.2.1.42 | WP_056695181.1 | -
5DH4DGLCD: 5 dehydro 4 deoxyglucarate dehydratase   decarboxylating | 5-Dehydro-4-deoxy-D-glucarate + H+ → 2 5 Dioxopentanoate + CO_2 + H_2O | cytosol | - | - | -
ASCBPL: L-ascorbate 6-phosphate lactonase | L-ascorbate-6-phosphate + H_2O → 3-keto-L-gulonate-6-phosphate + H+ | cytosol | 3.1.1.- | WP_056697194.1 | -
GLCRAL: 5-dehydro-4-deoxyglucarate aldolase | 5-Dehydro-4-deoxy-D-glucarate → 2-Hydroxy-3-oxopropanoate + Pyruvate | cytosol | 4.1.2.20 | WP_056693596.1 | -

Genes: WP_056697194.1, WP_056691266.1, WP_056698026.1, WP_056695181.1, WP_056693596.1